Pathway: Metabolic pathways - Ureibacillus thermophilus (part 3 of 6)
KEGG pathway uth01100
Organism: Ureibacillus thermophilus (Prokaryotes > Bacteria > Bacilli > Ureibacillus)
Genes are placed on KEGG's reference pathway by orthology. The organism may not use every step.

## Leucine biosynthesis, 2-oxoisovalerate => 2-oxoisocaproate (module M00432, complete in this genome)
Step 2: alpha-Isopropylmalate => (2R,3S)-3-Isopropylmalate. alpha-Isopropylmalate <=> 2-Isopropylmaleate + H2O (R03968, EC 4.2.1.33). Catalysed by 3-isopropylmalate/(R)-2-methylmalate dehydratase large subunit: leuC (DKZ56_10175); 3-isopropylmalate/(R)-2-methylmalate dehydratase small subunit: leuD (DKZ56_10180). Then: (2R,3S)-3-Isopropylmalate <=> 2-Isopropylmaleate + H2O (R04001, EC 4.2.1.33). Catalysed by 3-isopropylmalate/(R)-2-methylmalate dehydratase large subunit: leuC; 3-isopropylmalate/(R)-2-methylmalate dehydratase small subunit: leuD.
Step 3: (2R,3S)-3-Isopropylmalate <=> 4-Methyl-2-oxopentanoate. (2R,3S)-3-Isopropylmalate + NAD+ <=> (2S)-2-Isopropyl-3-oxosuccinate + NADH + H+ (R04426, EC 1.1.1.85). Catalysed by 3-isopropylmalate dehydrogenase: leuB (DKZ56_10170). Then: 4-Methyl-2-oxopentanoate + CO2 <=> (2S)-2-Isopropyl-3-oxosuccinate (R01652). Non-enzymatic.

## Fatty acid biosynthesis, initiation (module M00082, complete in this genome)
Step 1: Acetyl-CoA <=> Malonyl-CoA. ATP + Acetyl-CoA + HCO3- <=> ADP + Orthophosphate + Malonyl-CoA (R00742, EC 6.4.1.2). Catalysed by acetyl-CoA carboxylase, biotin carboxylase subunit: DKZ56_09030, accC (DKZ56_09530); acetyl-CoA carboxylase carboxyl transferase subunit alpha: accA (DKZ56_11950); acetyl-CoA carboxylase carboxyl transferase subunit beta: DKZ56_11955; acetyl-CoA carboxylase biotin carboxyl carrier protein: DKZ56_09035, accB (DKZ56_09525).
Step 2: Malonyl-CoA <=> Malonyl-[acyl-carrier protein]. Malonyl-CoA + Acyl-carrier protein <=> CoA + Malonyl-[acyl-carrier protein] (R01626, EC 2.3.1.39). Catalysed by [acyl-carrier-protein] S-malonyltransferase: fabD (DKZ56_06855).
Step 3: From the substrate of step 1: Acetyl-CoA <=> Acetyl-[acyl-carrier protein]. Reaction R01624. No gene is listed for this step.
Step 4: Acetyl-[acyl-carrier protein] + Malonyl-[acyl-carrier protein] <=> Acetoacetyl-[acp]. Reaction R04355 (fabF), as in step 1 of module M00083.
- Alternative to steps 3-4: Acetyl-CoA + Malonyl-[acyl-carrier protein] <=> Acetoacetyl-[acp]. Acetyl-CoA + Malonyl-[acyl-carrier protein] <=> Acetoacetyl-[acp] + CoA + CO2 (R10707, EC 2.3.1.180). Catalysed by 3-oxoacyl-[acyl-carrier-protein] synthase III: DKZ56_05895, DKZ56_14190.

## Proline metabolism (module M00972, complete in this genome)
Step 1: L-Ornithine <=> L-Glutamate 5-semialdehyde. L-Ornithine + 2-Oxoglutarate <=> L-Glutamate 5-semialdehyde + L-Glutamate (R00667, EC 2.6.1.13). Catalysed by ornithine--oxo-acid transaminase: DKZ56_01575.
Step 2: L-Glutamate 5-semialdehyde <=> (S)-1-Pyrroline-5-carboxylate. L-Glutamate 5-semialdehyde <=> (S)-1-Pyrroline-5-carboxylate + H2O (R03314). Non-enzymatic.
Step 3: (S)-1-Pyrroline-5-carboxylate <=> L-Proline. L-Proline + NAD+ <=> (S)-1-Pyrroline-5-carboxylate + NADH + H+ (R01248, EC 1.5.1.2). Catalysed by pyrroline-5-carboxylate reductase: proC (DKZ56_09850). Alternatively: L-Proline + NADP+ <=> (S)-1-Pyrroline-5-carboxylate + NADPH + H+ (R01251, EC 1.5.1.2). Catalysed by pyrroline-5-carboxylate reductase: proC.
Step 4: L-Proline <=> (S)-1-Pyrroline-5-carboxylate. L-Proline + Quinone <=> (S)-1-Pyrroline-5-carboxylate + Hydroquinone (R01253, EC 1.5.5.2). Catalysed by proline dehydrogenase: DKZ56_00625.

## Thiamine salvage pathway, HMP/HET => TMP (module M00899, complete in this genome)
Step 1: 5-(2-Hydroxyethyl)-4-methylthiazole <=> 4-Methyl-5-(2-phosphooxyethyl)thiazole. ATP + 5-(2-Hydroxyethyl)-4-methylthiazole <=> ADP + 4-Methyl-5-(2-phosphooxyethyl)thiazole (R04448, EC 2.7.1.50). Catalysed by hydroxyethylthiazole kinase: DKZ56_09995.
Step 2: New starting compound: 4-Amino-5-hydroxymethyl-2-methylpyrimidine <=> 4-Amino-2-methyl-5-(phosphooxymethyl)pyrimidine. ATP + 4-Amino-5-hydroxymethyl-2-methylpyrimidine <=> ADP + 4-Amino-2-methyl-5-(phosphooxymethyl)pyrimidine (R03471, EC 2.7.1.49). Catalysed by hydroxymethylpyrimidine/phosphomethylpyrimidine kinase: thiD (DKZ56_10000).
Step 3: 4-Amino-2-methyl-5-(phosphooxymethyl)pyrimidine <=> 4-Amino-5-hydroxymethyl-2-methylpyrimidine diphosphate. ATP + 4-Amino-2-methyl-5-(phosphooxymethyl)pyrimidine <=> ADP + 4-Amino-5-hydroxymethyl-2-methylpyrimidine diphosphate (R04509, EC 2.7.4.7). Catalysed by hydroxymethylpyrimidine/phosphomethylpyrimidine kinase: thiD.
Step 4: 4-Amino-5-hydroxymethyl-2-methylpyrimidine diphosphate + 4-Methyl-5-(2-phosphooxyethyl)thiazole <=> Thiamin monophosphate. 4-Amino-5-hydroxymethyl-2-methylpyrimidine diphosphate + 4-Methyl-5-(2-phosphooxyethyl)thiazole <=> Diphosphate + Thiamin monophosphate (R03223, EC 2.5.1.3). Catalysed by thiamine-phosphate pyrophosphorylase: DKZ56_10005.

## Serine biosynthesis, glycerate-3P => serine (module M00020, complete in this genome)
Step 1: 3-Phospho-D-glycerate <=> 3-Phosphonooxypyruvate. 3-Phospho-D-glycerate + NAD+ <=> 3-Phosphonooxypyruvate + NADH + H+ (R01513, EC 1.1.1.95). Catalysed by D-3-phosphoglycerate dehydrogenase / 2-oxoglutarate reductase: DKZ56_13890.
Step 2: 3-Phosphonooxypyruvate <=> O-Phospho-L-serine. O-Phospho-L-serine + 2-Oxoglutarate <=> 3-Phosphonooxypyruvate + L-Glutamate (R04173, EC 2.6.1.52). Catalysed by phosphoserine aminotransferase: serC (DKZ56_10040).
Step 3: O-Phospho-L-serine <=> L-Serine. O-Phospho-L-serine + H2O <=> L-Serine + Orthophosphate (R00582, EC 3.1.3.3). Catalysed by phosphoserine phosphatase: DKZ56_13900.

## Pyruvate oxidation, pyruvate => acetyl-CoA (module M00307, complete in this genome)
Step 1: Pyruvate + Thiamin diphosphate => 2-(alpha-Hydroxyethyl)thiamine diphosphate. Pyruvate + Thiamin diphosphate <=> 2-(alpha-Hydroxyethyl)thiamine diphosphate + CO2 (R00014, EC 1.2.4.1, 2.2.1.6). Catalysed by pyruvate dehydrogenase E1 component subunit alpha: pdhA (DKZ56_06230); pyruvate dehydrogenase E1 component subunit beta: DKZ56_06235; acetolactate synthase I/II/III large subunit: ilvB; acetolactate synthase I/III small subunit: ilvN.
Step 2: 2-(alpha-Hydroxyethyl)thiamine diphosphate + Enzyme N6-(lipoyl)lysine <=> [Dihydrolipoyllysine-residue acetyltransferase] S-acetyldihydrolipoyllysine + Thiamin diphosphate (R03270, EC 1.2.4.1). Catalysed by pyruvate dehydrogenase E1 component subunit alpha: pdhA; pyruvate dehydrogenase E1 component subunit beta: DKZ56_06235.
Step 3: [Dihydrolipoyllysine-residue acetyltransferase] S-acetyldihydrolipoyllysine => Acetyl-CoA + Enzyme N6-(dihydrolipoyl)lysine. Acetyl-CoA + Enzyme N6-(dihydrolipoyl)lysine <=> CoA + [Dihydrolipoyllysine-residue acetyltransferase] S-acetyldihydrolipoyllysine (R02569, EC 2.3.1.12). Catalysed by pyruvate dehydrogenase E2 component (dihydrolipoyllysine-residue acetyltransferase): DKZ56_04270, DKZ56_06240.
- Alternative to steps 1-3: Pyruvate <=> Acetyl-CoA. Pyruvate + CoA + NAD+ <=> Acetyl-CoA + CO2 + NADH + H+ (R00209, EC 1.2.1.104). Catalysed by pyruvate dehydrogenase E1 component subunit alpha: pdhA; pyruvate dehydrogenase E1 component subunit beta: DKZ56_06235; dihydrolipoyl dehydrogenase: lpdA; pyruvate dehydrogenase E2 component (dihydrolipoyllysine-residue acetyltransferase): DKZ56_04270, DKZ56_06240. Alternatively: 2 Reduced ferredoxin + Acetyl-CoA + CO2 + 2 H+ <=> 2 Oxidized ferredoxin + Pyruvate + CoA (R01196, EC 1.2.7.11). Catalysed by 2-oxoglutarate/2-oxoacid ferredoxin oxidoreductase subunit alpha: DKZ56_07425; 2-oxoglutarate/2-oxoacid ferredoxin oxidoreductase subunit beta: DKZ56_07430.
Step 4: Enzyme N6-(dihydrolipoyl)lysine <=> Enzyme N6-(lipoyl)lysine. Reaction R07618 (lpdA), as in step 6 of module M00009.

## Arginine biosynthesis, ornithine => arginine (module M00844, complete in this genome)
Step 1: Carbamoyl phosphate + L-Ornithine <=> L-Citrulline. Carbamoyl phosphate + L-Ornithine <=> Orthophosphate + L-Citrulline (R01398, EC 2.1.3.3). Catalysed by ornithine carbamoyltransferase: argF (DKZ56_11805).
Step 2: L-Citrulline + L-Aspartate <=> N-(L-Arginino)succinate. ATP + L-Citrulline + L-Aspartate <=> AMP + Diphosphate + N-(L-Arginino)succinate (R01954, EC 6.3.4.5). Catalysed by argininosuccinate synthase: DKZ56_09875.
Step 3: N-(L-Arginino)succinate <=> L-Arginine + Fumarate. N-(L-Arginino)succinate <=> Fumarate + L-Arginine (R01086, EC 4.3.2.1). Catalysed by argininosuccinate lyase: argH (DKZ56_01720), argH (DKZ56_09880).

## Lipoic acid biosynthesis, animals and bacteria, octanoyl-ACP => dihydrolipoyl-H => dihydrolipoyl-E2 (module M00883, complete in this genome)
Step 1: Octanoyl-[acp] <=> [Glycine cleavage system H]-N6-octanoyl-L-lysine. Octanoyl-[acp] + Glycine cleavage system H <=> [Glycine cleavage system H]-N6-octanoyl-L-lysine + Acyl-carrier protein (R12428, EC 2.3.1.181). Catalysed by lipoyl(octanoyl) transferase: DKZ56_09345.
Step 2: [Glycine cleavage system H]-N6-octanoyl-L-lysine <=> Dihydrolipoylprotein. [Glycine cleavage system H]-N6-octanoyl-L-lysine + [Fe-S] cluster scaffold protein carrying a [4Fe-4S]2+ cluster + 2 S-Adenosyl-L-methionine + 2 Reduced [2Fe-2S] ferredoxin + 8 H+ <=> Dihydrolipoylprotein + [Fe-S] cluster scaffold protein + 2 Hydrogen sulfide + 4 Fe2+ + 2 L-Methionine + 2 5'-Deoxyadenosine + 2 Oxidized [2Fe-2S] ferredoxin (R12424, EC 2.8.1.8). Catalysed by lipoyl synthase: lipA (DKZ56_12665).
Step 3: Dihydrolipoylprotein <=> Enzyme N6-(dihydrolipoyl)lysine. Dihydrolipoylprotein + Lipoyl-carrier protein E2 <=> Glycine cleavage system H + Enzyme N6-(dihydrolipoyl)lysine (R12432, EC 2.3.1.204). Catalysed by lipoyl-[GcvH]:protein N-lipoyltransferase: DKZ56_04630.

## Cysteine biosynthesis, serine => cysteine (module M00021, complete in this genome)
Step 1: L-Serine <=> O-Acetyl-L-serine. L-Serine + Acetyl-CoA <=> O-Acetyl-L-serine + CoA (R00586, EC 2.3.1.30). Catalysed by serine O-acetyltransferase: DKZ56_04055.
Step 2: O-Acetyl-L-serine + Hydrogen sulfide <=> L-Cysteine. O-Acetyl-L-serine + Hydrogen sulfide <=> L-Cysteine + Acetate (R00897, EC 2.5.1.47). Catalysed by cysteine synthase: cysK (DKZ56_01890), cysK (DKZ56_14710).

## UDP-ManNAcA biosynthesis, UDP-GlcNAc => UDP-ManNAcA (module M01014, complete in this genome)
Step 1: UDP-N-acetyl-alpha-D-glucosamine <=> UDP-N-acetyl-D-mannosamine (R00420, EC 5.1.3.14). Catalysed by UDP-N-acetylglucosamine 2-epimerase (non-hydrolysing): DKZ56_04895.
Step 2: UDP-N-acetyl-D-mannosamine <=> UDP-N-acetyl-D-mannosaminouronate. UDP-N-acetyl-D-mannosamine + 2 NAD+ + H2O <=> UDP-N-acetyl-D-mannosaminouronate + 2 NADH + 2 H+ (R03317, EC 1.1.1.336). Catalysed by UDP-N-acetyl-D-mannosaminuronic acid dehydrogenase: DKZ56_05655.

## Cobalamin biosynthesis, anaerobic, uroporphyrinogen III => sirohydrochlorin => cobyrinate a,c-diamide (module M00924, partly present)
Step 1: Uroporphyrinogen III <=> Precorrin 2. Reaction R03194 (cobA), as in step 6 of module M00846.
Step 2: Precorrin 2 <=> Sirohydrochlorin. Reaction R03947 (DKZ56_09795), as in step 7 of module M00846.
Step 3: Sirohydrochlorin <=> Cobalt-sirohydrochlorin. Sirohydrochlorin + Cobalt ion <=> Cobalt-sirohydrochlorin + 2 H+ (R05807, EC 4.99.1.3). Catalysed by sirohydrochlorin cobaltochelatase: DKZ56_09700.
Step 4: Cobalt-sirohydrochlorin <=> Cobalt-factor III. Cobalt-sirohydrochlorin + S-Adenosyl-L-methionine <=> Cobalt-factor III + S-Adenosyl-L-homocysteine (R05808, EC 2.1.1.151). Catalysed by precorrin-2/cobalt-factor-2 C20-methyltransferase: cobI (DKZ56_09725).
Step 5: Cobalt-factor III <=> Cobalt-precorrin 4. S-Adenosyl-L-methionine + Cobalt-factor III + Reduced acceptor <=> S-Adenosyl-L-homocysteine + Cobalt-precorrin 4 + Acceptor (R11580, EC 2.1.1.272). Catalysed by cobalt-factor III methyltransferase: cobJ (DKZ56_09695).
Step 6: Cobalt-precorrin 4 <=> Cobalt-precorrin 5A. Cobalt-precorrin 4 + S-Adenosyl-L-methionine <=> Cobalt-precorrin 5A + S-Adenosyl-L-homocysteine (R05810, EC 2.1.1.271). Catalysed by precorrin-4/cobalt-precorrin-4 C11-methyltransferase: cobM (DKZ56_09730).
Step 7: Cobalt-precorrin 5A <=> Cobalt-precorrin 5B. Cobalt-precorrin 5A + H2O <=> Cobalt-precorrin 5B + Acetaldehyde (R07772, EC 3.7.1.12). Catalysed by cobalt-precorrin 5A hydrolase: DKZ56_09735.
Step 8: Cobalt-precorrin 5B <=> Cobalt-precorrin 6. Cobalt-precorrin 5B + S-Adenosyl-L-methionine <=> Cobalt-precorrin 6 + S-Adenosyl-L-homocysteine (R07773, EC 2.1.1.195). Catalysed by cobalt-precorrin-5B (C1)-methyltransferase: DKZ56_09715.
Step 9: Cobalt-precorrin 6 <=> Cobalt-dihydro-precorrin 6. Cobalt-precorrin 6 + NADH + H+ <=> Cobalt-dihydro-precorrin 6 + NAD+ (R05812, EC 1.3.1.106). Catalysed by precorrin-6A/cobalt-precorrin-6A reductase: cobK (DKZ56_09705).
Step 10: Cobalt-dihydro-precorrin 6 <=> Cobalt-precorrin 7. Cobalt-dihydro-precorrin 6 + S-Adenosyl-L-methionine <=> Cobalt-precorrin 7 + S-Adenosyl-L-homocysteine + CO2 (R07774, EC 2.1.1.196). Catalysed by precorrin-6B C5,15-methyltransferase / cobalt-precorrin-6B C5,C15-methyltransferase: cbiE (DKZ56_09720).
Step 11: Cobalt-precorrin 7 <=> Cobalt-precorrin 8. Cobalt-precorrin 7 + S-Adenosyl-L-methionine <=> Cobalt-precorrin 8 + S-Adenosyl-L-homocysteine (R07775, EC 2.1.1.289). Catalysed by precorrin-6B C5,15-methyltransferase / cobalt-precorrin-6B C5,C15-methyltransferase: cbiE.
Step 12: Cobalt-precorrin 8 <=> Cobyrinate (R05814, EC 5.4.99.60). Catalysed by precorrin-8X/cobalt-precorrin-8 methylmutase: DKZ56_09710.
Step 13: Cobyrinate <=> Cob(II)yrinate a,c diamide. Cobyrinate + 2 L-Glutamine + 2 ATP + 2 H2O <=> Cob(II)yrinate a,c diamide + 2 L-Glutamate + 2 ADP + 2 Orthophosphate (R05815, EC 6.3.5.11). Catalysed by cobyrinic acid a,c-diamide synthase: DKZ56_09740.

## Tetrahydrofolate biosynthesis, GTP => THF (module M00126, partly present)
Step 1: GTP <=> Formamidopyrimidine nucleoside triphosphate. Reaction R00428 (folE), as in step 1 of module M00988.
Step 2: Formamidopyrimidine nucleoside triphosphate <=> 2,5-Diaminopyrimidine nucleoside triphosphate. Reaction R05046 (folE), as in step 2 of module M00988.
Step 3: 2,5-Diaminopyrimidine nucleoside triphosphate <=> 2,5-Diamino-6-(5'-triphosphoryl-3',4'-trihydroxy-2'-oxopentyl)-amino-4-oxopyrimidine. Reaction R05048 (folE), as in step 3 of module M00988.
Step 4: 2,5-Diamino-6-(5'-triphosphoryl-3',4'-trihydroxy-2'-oxopentyl)-amino-4-oxopyrimidine <=> 7,8-Dihydroneopterin 3'-triphosphate. Reaction R04639 (folE), as in step 4 of module M00988.
Step 5: 7,8-Dihydroneopterin 3'-triphosphate <=> Dihydroneopterin phosphate. Reaction R04638. No gene is listed for this step.
Step 6: Dihydroneopterin phosphate <=> 7,8-Dihydroneopterin. Reaction R04621. No gene is listed for this step.
Step 7: 7,8-Dihydroneopterin <=> 6-(Hydroxymethyl)-7,8-dihydropterin. 7,8-Dihydroneopterin <=> Glycolaldehyde + 6-(Hydroxymethyl)-7,8-dihydropterin (R03504, EC 4.1.2.25). Catalysed by 7,8-dihydroneopterin aldolase/epimerase/oxygenase: folB (DKZ56_01880).
Step 8: 6-(Hydroxymethyl)-7,8-dihydropterin <=> 6-Hydroxymethyl-7,8-dihydropterin diphosphate. ATP + 6-(Hydroxymethyl)-7,8-dihydropterin <=> AMP + 6-Hydroxymethyl-7,8-dihydropterin diphosphate (R03503, EC 2.7.6.3). Catalysed by 2-amino-4-hydroxy-6-hydroxymethyldihydropteridine diphosphokinase: folK (DKZ56_01875).
Step 9: From the product of step 7: 6-(Hydroxymethyl)-7,8-dihydropterin <=> Dihydropteroate. 6-(Hydroxymethyl)-7,8-dihydropterin + 4-Aminobenzoate <=> Dihydropteroate + H2O (R03066, EC 2.5.1.15). Catalysed by dihydropteroate synthase: folP (DKZ56_01885).
Step 10: From the product of step 8: 6-Hydroxymethyl-7,8-dihydropterin diphosphate <=> Dihydropteroate. 6-Hydroxymethyl-7,8-dihydropterin diphosphate + 4-Aminobenzoate <=> Diphosphate + Dihydropteroate (R03067, EC 2.5.1.15). Catalysed by dihydropteroate synthase: folP.
Step 11: Dihydropteroate <=> Dihydrofolate. ATP + Dihydropteroate + L-Glutamate <=> ADP + Orthophosphate + Dihydrofolate (R02237, EC 6.3.2.12, 6.3.2.17). Catalysed by dihydrofolate synthase / folylpolyglutamate synthase: DKZ56_11320, DKZ56_11325.
Step 12: Dihydrofolate <=> Tetrahydrofolate. Tetrahydrofolate + NAD+ <=> Dihydrofolate + NADH + H+ (R00936, EC 1.5.1.3). Catalysed by dihydrofolate reductase: DKZ56_09000. Alternatively: Tetrahydrofolate + NADP+ <=> Dihydrofolate + NADPH + H+ (R00939, EC 1.5.1.3). Catalysed by dihydrofolate reductase: DKZ56_09000.

## Heme biosynthesis, plants and bacteria, glutamate => heme (module M00121, partly present)
Step 1: L-Glutamate <=> L-Glutamyl-tRNA(Glu). tRNA(Glu) + L-Glutamate + ATP <=> L-Glutamyl-tRNA(Glu) + Diphosphate + AMP (R05578, EC 6.1.1.24). Catalysed by nondiscriminating glutamyl-tRNA synthetase: DKZ56_02915.
Step 2: L-Glutamyl-tRNA(Glu) <=> (S)-4-Amino-5-oxopentanoate. Reaction R04109 (DKZ56_11370), as in step 1 of module M00926.
Step 3: (S)-4-Amino-5-oxopentanoate <=> 5-Aminolevulinate. Reaction R02272 (hemL, DKZ56_14670), as in step 2 of module M00926.
Step 4: 5-Aminolevulinate <=> Porphobilinogen. Reaction R00036 (hemB), as in step 3 of module M00926.
Step 5: Porphobilinogen <=> Hydroxymethylbilane. Reaction R00084 (hemC), as in step 4 of module M00926.
Step 6: Hydroxymethylbilane <=> Uroporphyrinogen III. Reaction R03165 (DKZ56_11355), as in step 5 of module M00926.
Step 7: Uroporphyrinogen III <=> Coproporphyrinogen III. Reaction R03197 (hemE), as in step 6 of module M00926.
Step 8: Coproporphyrinogen III <=> Protoporphyrinogen IX. Coproporphyrinogen III + 2 S-Adenosyl-L-methionine <=> Protoporphyrinogen IX + 2 CO2 + 2 L-Methionine + 2 5'-Deoxyadenosine (R06895, EC 1.3.98.3). Catalysed by oxygen-independent coproporphyrinogen III oxidase: DKZ56_10680, DKZ56_13915.
Step 9: Protoporphyrinogen IX <=> Protoporphyrin. Protoporphyrinogen IX + 3 Oxygen <=> Protoporphyrin + 3 Hydrogen peroxide (R03222, EC 1.3.3.4). Catalysed by protoporphyrinogen/coproporphyrinogen III oxidase: hemG, hemY.
Step 10: Protoporphyrin <=> Heme. Protoporphyrin + Fe2+ <=> Heme + 2 H+ (R00310, EC 4.98.1.1). Catalysed by protoporphyrin/coproporphyrin ferrochelatase: hemH.

## Glycolysis (Embden-Meyerhof pathway), glucose => pyruvate (module M00001, partly present)
Step 1: alpha-D-Glucose <=> alpha-D-Glucose 6-phosphate. Reaction R01786 or R02189 or R09085. No gene is listed for this step.
Step 2: alpha-D-Glucose 6-phosphate <=> D-Fructose 6-phosphate. Reaction R13199. No gene is listed for this step.
Step 3: D-Fructose 6-phosphate <=> D-Fructose 1,6-bisphosphate. ATP + D-Fructose 6-phosphate <=> ADP + D-Fructose 1,6-bisphosphate (R00756, EC 2.7.1.11). Catalysed by 6-phosphofructokinase 1: pfkA (DKZ56_11945).
Step 4: D-Fructose 1,6-bisphosphate <=> Glycerone phosphate + D-Glyceraldehyde 3-phosphate. Reaction R01068 (DKZ56_04785), as in step 7 of module M00003.
Step 5: Glycerone phosphate <=> D-Glyceraldehyde 3-phosphate. Reaction R01015 (DKZ56_13595), as in step 6 of module M00003.
Step 6: D-Glyceraldehyde 3-phosphate <=> 3-Phospho-D-glyceroyl phosphate. Reaction R01061 (gap, DKZ56_11865), as in step 5 of module M00003. Alternatively: Reaction R01063 (DKZ56_11865), as in step 5 of module M00003.
Step 7: 3-Phospho-D-glyceroyl phosphate <=> 3-Phospho-D-glycerate. Reaction R01512 (DKZ56_13600), as in step 4 of module M00003.
Step 8: 3-Phospho-D-glycerate <=> 2-Phospho-D-glycerate. Reaction R01518 (DKZ56_13590), as in step 3 of module M00003.
Step 9: 2-Phospho-D-glycerate <=> Phosphoenolpyruvate. Reaction R00658 (DKZ56_13585), as in step 2 of module M00003.
Step 10: Phosphoenolpyruvate <=> Pyruvate. ATP + Pyruvate <=> ADP + Phosphoenolpyruvate (R00200, EC 2.7.1.40). Catalysed by pyruvate kinase: pyk (DKZ56_11940).

## Lysine biosynthesis, succinyl-DAP pathway, aspartate => lysine (module M00016, partly present)
Step 1: L-Aspartate <=> 4-Phospho-L-aspartate. Reaction R00480 (DKZ56_08800, DKZ56_11650), as in step 1 of module M00017.
Step 2: 4-Phospho-L-aspartate <=> L-Aspartate 4-semialdehyde. Reaction R02291 (DKZ56_07335), as in step 2 of module M00017.
Step 3: L-Aspartate 4-semialdehyde <=> (2S,4S)-4-Hydroxy-2,3,4,5-tetrahydrodipicolinate. Reaction R10147 (dapA), as in step 3 of module M00527.
Step 4: (2S,4S)-4-Hydroxy-2,3,4,5-tetrahydrodipicolinate <=> 2,3,4,5-Tetrahydrodipicolinate. Reaction R04198 (DKZ56_08330), as in step 4 of module M00527. Alternatively: Reaction R04199 (DKZ56_08330), as in step 4 of module M00527.
Step 5: 2,3,4,5-Tetrahydrodipicolinate <=> N-Succinyl-2-L-amino-6-oxoheptanedioate. Reaction R04365. No gene is listed for this step.
Step 6: N-Succinyl-2-L-amino-6-oxoheptanedioate <=> N-Succinyl-LL-2,6-diaminoheptanedioate. N-Succinyl-LL-2,6-diaminoheptanedioate + 2-Oxoglutarate <=> N-Succinyl-2-L-amino-6-oxoheptanedioate + L-Glutamate (R04475, EC 2.6.1.17). Catalysed by acetylornithine/N-succinyldiaminopimelate aminotransferase: DKZ56_12135.
Step 7: N-Succinyl-LL-2,6-diaminoheptanedioate <=> LL-2,6-Diaminoheptanedioate. N-Succinyl-LL-2,6-diaminoheptanedioate + H2O <=> Succinate + LL-2,6-Diaminoheptanedioate (R02734, EC 3.5.1.18). Catalysed by succinyl-diaminopimelate desuccinylase: pepV (DKZ56_12255).
Step 8: LL-2,6-Diaminoheptanedioate <=> meso-2,6-Diaminoheptanedioate. Reaction R02735 (DKZ56_10965), as in step 6 of module M00527.
Step 9: meso-2,6-Diaminoheptanedioate <=> L-Lysine. Reaction R00451 (lysA), as in step 7 of module M00527.

## Menaquinone biosynthesis, chorismate (+ polyprenyl-PP) => menaquinol (module M00116, partly present)
Step 1: Chorismate <=> Isochorismate (R01717, EC 5.4.4.2). Catalysed by menaquinone-specific isochorismate synthase: DKZ56_12400.
Step 2: Isochorismate <=> 2-Succinyl-5-enolpyruvyl-6-hydroxy-3-cyclohexene-1-carboxylate. Isochorismate + 2-Oxoglutarate <=> 2-Succinyl-5-enolpyruvyl-6-hydroxy-3-cyclohexene-1-carboxylate + CO2 (R08165, EC 2.2.1.9). Catalysed by 2-succinyl-5-enolpyruvyl-6-hydroxy-3-cyclohexene-1-carboxylate synthase: menD (DKZ56_12395).
Step 3: 2-Succinyl-5-enolpyruvyl-6-hydroxy-3-cyclohexene-1-carboxylate <=> (1R,6R)-6-Hydroxy-2-succinylcyclohexa-2,4-diene-1-carboxylate. 2-Succinyl-5-enolpyruvyl-6-hydroxy-3-cyclohexene-1-carboxylate <=> (1R,6R)-6-Hydroxy-2-succinylcyclohexa-2,4-diene-1-carboxylate + Pyruvate (R08166, EC 4.2.99.20). Catalysed by 2-succinyl-6-hydroxy-2,4-cyclohexadiene-1-carboxylate synthase: menH (DKZ56_12390).
Step 4: (1R,6R)-6-Hydroxy-2-succinylcyclohexa-2,4-diene-1-carboxylate <=> 2-Succinylbenzoate. 2-Succinylbenzoate + H2O <=> (1R,6R)-6-Hydroxy-2-succinylcyclohexa-2,4-diene-1-carboxylate (R04031, EC 4.2.1.113). Catalysed by o-succinylbenzoate synthase: menC (DKZ56_01555).
Step 5: 2-Succinylbenzoate <=> 2-Succinylbenzoyl-CoA. ATP + 2-Succinylbenzoate + CoA <=> AMP + Diphosphate + 2-Succinylbenzoyl-CoA (R04030, EC 6.2.1.26). Catalysed by o-succinylbenzoate---CoA ligase: menE (DKZ56_12380).
Step 6: 2-Succinylbenzoyl-CoA <=> 1,4-Dihydroxy-2-naphthoyl-CoA. 2-Succinylbenzoyl-CoA <=> 1,4-Dihydroxy-2-naphthoyl-CoA + H2O (R07263, EC 4.1.3.36). Catalysed by naphthoate synthase: menB (DKZ56_12385).
Step 7: 1,4-Dihydroxy-2-naphthoyl-CoA <=> 1,4-Dihydroxy-2-naphthoate. Reaction R07262. No gene is listed for this step.
Step 8: 1,4-Dihydroxy-2-naphthoate + all-trans-Polyprenyl diphosphate <=> Demethylmenaquinol. all-trans-Polyprenyl diphosphate + 1,4-Dihydroxy-2-naphthoate <=> Demethylmenaquinol + Diphosphate + CO2 (R10757, EC 2.5.1.74). Catalysed by 1,4-dihydroxy-2-naphthoate polyprenyltransferase: DKZ56_01165.
Step 9: Demethylmenaquinol <=> Menaquinol. Demethylmenaquinol + S-Adenosyl-L-methionine <=> Menaquinol + S-Adenosyl-L-homocysteine (R09736, EC 2.1.1.163). Catalysed by demethylmenaquinone methyltransferase / 2-methoxy-6-polyprenyl-1,4-benzoquinol methylase: DKZ56_08235.

## C5 isoprenoid biosynthesis, non-mevalonate pathway (module M00096, partly present)
Step 1: D-Glyceraldehyde 3-phosphate + Pyruvate <=> 1-Deoxy-D-xylulose 5-phosphate. Pyruvate + D-Glyceraldehyde 3-phosphate <=> 1-Deoxy-D-xylulose 5-phosphate + CO2 (R05636, EC 2.2.1.7). Catalysed by 1-deoxy-D-xylulose-5-phosphate synthase: DKZ56_09580.
Step 2: 1-Deoxy-D-xylulose 5-phosphate <=> 2-C-Methyl-D-erythritol 4-phosphate. 2-C-Methyl-D-erythritol 4-phosphate + NADP+ <=> 1-Deoxy-D-xylulose 5-phosphate + NADPH + H+ (R05688, EC 1.1.1.267). Catalysed by 1-deoxy-D-xylulose-5-phosphate reductoisomerase: DKZ56_07225.
Step 3: 2-C-Methyl-D-erythritol 4-phosphate <=> 4-(Cytidine 5'-diphospho)-2-C-methyl-D-erythritol. 2-C-Methyl-D-erythritol 4-phosphate + CTP <=> 4-(Cytidine 5'-diphospho)-2-C-methyl-D-erythritol + Diphosphate (R05633, EC 2.7.7.60). Catalysed by 2-C-methyl-D-erythritol 4-phosphate cytidylyltransferase: ispD (DKZ56_02905).
Step 4: 4-(Cytidine 5'-diphospho)-2-C-methyl-D-erythritol <=> 2-Phospho-4-(cytidine 5'-diphospho)-2-C-methyl-D-erythritol. 4-(Cytidine 5'-diphospho)-2-C-methyl-D-erythritol + ATP <=> 2-Phospho-4-(cytidine 5'-diphospho)-2-C-methyl-D-erythritol + ADP (R05634, EC 2.7.1.148). Catalysed by 4-diphosphocytidyl-2-C-methyl-D-erythritol kinase: DKZ56_02020.
Step 5: 2-Phospho-4-(cytidine 5'-diphospho)-2-C-methyl-D-erythritol <=> 2-C-Methyl-D-erythritol 2,4-cyclodiphosphate. 2-Phospho-4-(cytidine 5'-diphospho)-2-C-methyl-D-erythritol <=> 2-C-Methyl-D-erythritol 2,4-cyclodiphosphate + CMP (R05637, EC 4.6.1.12). Catalysed by 2-C-methyl-D-erythritol 2,4-cyclodiphosphate synthase: DKZ56_02910.
Step 6: 2-C-Methyl-D-erythritol 2,4-cyclodiphosphate <=> 1-Hydroxy-2-methyl-2-butenyl 4-diphosphate. 2-C-Methyl-D-erythritol 2,4-cyclodiphosphate + 2 Reduced ferredoxin <=> 1-Hydroxy-2-methyl-2-butenyl 4-diphosphate + H2O + 2 Oxidized ferredoxin (R08689, EC 1.17.7.1). Catalysed by (E)-4-hydroxy-3-methylbut-2-enyl-diphosphate synthase: DKZ56_10500. Alternatively: 1-Hydroxy-2-methyl-2-butenyl 4-diphosphate + H2O + Oxidized flavodoxin <=> 2-C-Methyl-D-erythritol 2,4-cyclodiphosphate + Reduced flavodoxin (R10859, EC 1.17.7.3). Catalysed by (E)-4-hydroxy-3-methylbut-2-enyl-diphosphate synthase: DKZ56_10500.
Step 7: 1-Hydroxy-2-methyl-2-butenyl 4-diphosphate <=> Isopentenyl diphosphate. 1-Hydroxy-2-methyl-2-butenyl 4-diphosphate + 2 Reduced ferredoxin + 2 H+ <=> Isopentenyl diphosphate + 2 Oxidized ferredoxin + H2O (R05884, EC 1.17.7.4). Catalysed by 4-hydroxy-3-methylbut-2-en-1-yl diphosphate reductase: DKZ56_08840.
Step 8: Isopentenyl diphosphate <=> Dimethylallyl diphosphate. Reaction R01123. No gene is listed for this step.

## Pimeloyl-ACP biosynthesis, BioC-BioH pathway, malonyl-ACP => pimeloyl-ACP (module M00572, partly present)
Step 1: Malonyl-[acyl-carrier protein] <=> Malonyl-[acp] methyl ester. Reaction R09543. No gene is listed for this step.
Step 2: Malonyl-[acp] methyl ester <=> 3-Ketoglutaryl-[acp] methyl ester. Malonyl-[acp] methyl ester + Malonyl-[acyl-carrier protein] <=> 3-Ketoglutaryl-[acp] methyl ester + CO2 + Acyl-carrier protein (R10115, EC 2.3.1.179). Catalysed by 3-oxoacyl-[acyl-carrier-protein] synthase II: fabF.
Step 3: 3-Ketoglutaryl-[acp] methyl ester <=> 3-Hydroxyglutaryl-[acp] methyl ester. 3-Ketoglutaryl-[acp] methyl ester + NADPH + H+ <=> 3-Hydroxyglutaryl-[acp] methyl ester + NADP+ (R10116, EC 1.1.1.100). Catalysed by 3-oxoacyl-[acyl-carrier protein] reductase: fabG, DKZ56_07375.
Step 4: 3-Hydroxyglutaryl-[acp] methyl ester <=> Enoylglutaryl-[acp] methyl ester. 3-Hydroxyglutaryl-[acp] methyl ester <=> Enoylglutaryl-[acp] methyl ester + H2O (R10117, EC 4.2.1.59). Catalysed by 3-hydroxyacyl-[acyl-carrier-protein] dehydratase: fabZ.
Step 5: Enoylglutaryl-[acp] methyl ester <=> Glutaryl-[acp] methyl ester. Enoylglutaryl-[acp] methyl ester + NADPH + H+ <=> Glutaryl-[acp] methyl ester + NADP+ (R10118, EC 1.3.1.10). Catalysed by enoyl-[acyl-carrier protein] reductase I: fabI.
Step 6: Glutaryl-[acp] methyl ester <=> 3-Ketopimeloyl-[acp] methyl ester. Glutaryl-[acp] methyl ester + Malonyl-[acyl-carrier protein] <=> 3-Ketopimeloyl-[acp] methyl ester + CO2 + Acyl-carrier protein (R10119, EC 2.3.1.179). Catalysed by 3-oxoacyl-[acyl-carrier-protein] synthase II: fabF.
Step 7: 3-Ketopimeloyl-[acp] methyl ester <=> 3-Hydroxypimeloyl-[acp] methyl ester. 3-Ketopimeloyl-[acp] methyl ester + NADPH + H+ <=> 3-Hydroxypimeloyl-[acp] methyl ester + NADP+ (R10120, EC 1.1.1.100). Catalysed by 3-oxoacyl-[acyl-carrier protein] reductase: fabG, DKZ56_07375.
Step 8: 3-Hydroxypimeloyl-[acp] methyl ester <=> Enoylpimeloyl-[acp] methyl ester. 3-Hydroxypimeloyl-[acp] methyl ester <=> Enoylpimeloyl-[acp] methyl ester + H2O (R10121, EC 4.2.1.59). Catalysed by 3-hydroxyacyl-[acyl-carrier-protein] dehydratase: fabZ.
Step 9: Enoylpimeloyl-[acp] methyl ester <=> Pimeloyl-[acyl-carrier protein] methyl ester. Enoylpimeloyl-[acp] methyl ester + NADPH + H+ <=> Pimeloyl-[acyl-carrier protein] methyl ester + NADP+ (R10122, EC 1.3.1.10). Catalysed by enoyl-[acyl-carrier protein] reductase I: fabI.
Step 10: Pimeloyl-[acyl-carrier protein] methyl ester <=> Pimeloyl-[acyl-carrier protein]. Reaction R09725. No gene is listed for this step.

## Thiamine biosynthesis, prokaryotes, AIR (+ DXP/tyrosine) => TMP/TPP (module M00127, partly present)
Step 1: Sulfur-carrier protein <=> Adenylyl-[sulfur-carrier protein]. Sulfur-carrier protein + ATP <=> Adenylyl-[sulfur-carrier protein] + Diphosphate (R07459, EC 2.7.7.73). Catalysed by sulfur carrier protein ThiS adenylyltransferase: DKZ56_01445.
Step 2: Adenylyl-[sulfur-carrier protein] <=> Thiocarboxy-[sulfur-carrier protein]. [Enzyme]-S-sulfanylcysteine + Adenylyl-[sulfur-carrier protein] + Reduced acceptor <=> AMP + Thiocarboxy-[sulfur-carrier protein] + [Enzyme]-cysteine + Acceptor (R07461, EC 2.8.1.4). Catalysed by tRNA uracil 4-sulfurtransferase: thiI (DKZ56_12040).
Step 3: New starting compound: L-Tyrosine <=> Iminoglycine. Reaction R10246. No gene is listed for this step.
Step 4: 1-Deoxy-D-xylulose 5-phosphate + Iminoglycine + Thiocarboxy-[sulfur-carrier protein] <=> 2-[(2R,5Z)-2-Carboxy-4-methylthiazol-5(2H)-ylidene]ethyl phosphate. 1-Deoxy-D-xylulose 5-phosphate + Iminoglycine + Thiocarboxy-[sulfur-carrier protein] <=> 2-[(2R,5Z)-2-Carboxy-4-methylthiazol-5(2H)-ylidene]ethyl phosphate + Sulfur-carrier protein + 2 H2O (R10247, EC 2.8.1.10). Catalysed by thiazole synthase: DKZ56_01450.
Step 5: 2-[(2R,5Z)-2-Carboxy-4-methylthiazol-5(2H)-ylidene]ethyl phosphate <=> 2-(2-Carboxy-4-methylthiazol-5-yl)ethyl phosphate (R09977, EC 5.3.99.10). Catalysed by thiazole tautomerase (transcriptional regulator TenI): tenI (DKZ56_01460).
Step 6: New starting compound: Aminoimidazole ribotide <=> 4-Amino-2-methyl-5-(phosphooxymethyl)pyrimidine. Aminoimidazole ribotide + S-Adenosyl-L-methionine <=> 4-Amino-2-methyl-5-(phosphooxymethyl)pyrimidine + 5'-Deoxyadenosine + L-Methionine + Formate + CO (R03472, EC 4.1.99.17). Catalysed by phosphomethylpyrimidine synthase: thiC (DKZ56_12975).
Step 7: 4-Amino-2-methyl-5-(phosphooxymethyl)pyrimidine <=> 4-Amino-5-hydroxymethyl-2-methylpyrimidine diphosphate. Reaction R04509 (thiD), as in step 3 of module M00899.
Step 8: 4-Amino-5-hydroxymethyl-2-methylpyrimidine diphosphate + 2-(2-Carboxy-4-methylthiazol-5-yl)ethyl phosphate <=> Thiamin monophosphate. 4-Amino-5-hydroxymethyl-2-methylpyrimidine diphosphate + 2-(2-Carboxy-4-methylthiazol-5-yl)ethyl phosphate <=> Thiamin monophosphate + Diphosphate + CO2 (R10712, EC 2.5.1.3). Catalysed by thiamine-phosphate pyrophosphorylase: DKZ56_10005.
Step 9: Thiamin monophosphate <=> Thiamin diphosphate. Reaction R00617. No gene is listed for this step.

## Leucine degradation, leucine => acetoacetate + acetyl-CoA (module M00036, partly present)
Step 1: L-Leucine <=> 4-Methyl-2-oxopentanoate. L-Leucine + 2-Oxoglutarate <=> 4-Methyl-2-oxopentanoate + L-Glutamate (R01090, EC 2.6.1.42). Catalysed by branched-chain amino acid aminotransferase: DKZ56_04115.
Step 2: 4-Methyl-2-oxopentanoate + Enzyme N6-(lipoyl)lysine => [Dihydrolipoyllysine-residue (2-methylpropanoyl)transferase] S-(3-methylbutanoyl)dihydrolipoyllysine. 4-Methyl-2-oxopentanoate + Thiamin diphosphate <=> 3-Methyl-1-hydroxybutyl-ThPP + CO2 (R07601, EC 1.2.4.4). Catalysed by 2-oxoisovalerate dehydrogenase E1 component subunit alpha: DKZ56_09630; 2-oxoisovalerate dehydrogenase E1 component subunit beta: DKZ56_09635. Then: 3-Methyl-1-hydroxybutyl-ThPP + Enzyme N6-(lipoyl)lysine <=> [Dihydrolipoyllysine-residue (2-methylpropanoyl)transferase] S-(3-methylbutanoyl)dihydrolipoyllysine + Thiamin diphosphate (R07602, EC 1.2.4.4). Catalysed by 2-oxoisovalerate dehydrogenase E1 component subunit alpha: DKZ56_09630; 2-oxoisovalerate dehydrogenase E1 component subunit beta: DKZ56_09635.
